One subsystem of 28131.7 (emmamglass/Bacterial_Pathogens_GENRE_Database), a genome-scale metabolic model of Prevotella intermedia: 6 reactions and 8 genes.
The model file names no subsystems; reactions are grouped by the subsystem or pathway that their identifiers have in BiGG, VMH, KEGG or MetaCyc, so a group may be only a fragment of its pathway.
Gene identifiers with a prefix, such as pit:PIN17_A1835, appear to be sequence matches in KEGG and can belong to other species.

- Glucose-1-phosphate + TTP ⇌ PPi + dTDPglucose in the cytosol. Dttp:Alpha-D-Glucose-1-Phosphate Thymidylyltransferase (EC 2.7.7.24), encoded by pit:PIN17_A1835 or xyl:ET495_09035.
- dTDPglucose → H2O + dTDP-4-oxo-6-deoxy-D-glucose in the cytosol. Dtdp-Glucose 4,6-Dehydratase (EC 4.2.1.46), encoded by pit:PIN17_A1761.
- dTDP-4-oxo-6-deoxy-D-glucose ⇌ dTDP-4-oxo-L-rhamnose in the cytosol. dTDP-4-dehydro-6-deoxy-D-glucose 3,5-epimerase (EC 5.1.3.13), encoded by pit:PIN17_A1769.
- dTDP-4-oxo-L-rhamnose + NADPH + H+ ⇌ dTDP-rhamnose + NADP in the cytosol. Dtdp-4-Dehydrorhamnose Reductase (EC 1.1.1.133), encoded by pit:PIN17_A1691.
- 6-O-phosphonato-alpha-D-glucopyranose → Inositol 3-phosphate in the cytosol. 1D-myo-inositol-3-phosphate lyase (isomerizing) (EC 5.5.1.4), encoded by pit:PIN17_0280.
- ATP + D-Glucose ⇌ ADP + H+ + D-glucose-6-phosphate in the cytosol. Hexokinase (EC 2.7.1.1, 2.7.1.2), encoded by myl:C3E77_01360 or pit:PIN17_A1688.

Genes: pit:PIN17_A1691, pit:PIN17_A1835, xyl:ET495_09035, pit:PIN17_0280, pit:PIN17_A1769, myl:C3E77_01360, pit:PIN17_A1688, pit:PIN17_A1761

Subsystem: Streptomycin biosynthesis